Path2Models BMID000000140844: Dioxin degradation
Organism: Owenweeksia hongkongensis (strain DSM 17368 / JCM 12287 / NRRL B-23963)
3 reactions and 1 gene.
The model assigns no subsystems; reactions are grouped by the KEGG pathway of their KEGG reaction, so a group may be only a fragment of its pathway. Arrows are two-way because the pipeline did not curate directions.

1. acetaldehyde:NAD+ oxidoreductase (CoA-acetylating), EC 1.2.1.10
   H(+) + NADH(2-) + acetyl-CoA(4-) ⇌ CoA + acetaldehyde + NAD(+)  (intracellular)

2. 4-Oxalocrotonate carboxy-lyase, EC 4.1.1.77
   H(+) + (3E)-2-oxohex-3-enedioate ⇌ CO(2) + 2-Hydroxy-2,4-pentadienoate  (intracellular)

3. R02601, EC 4.2.1.-, 4.2.1.80
   H2O + 2-Hydroxy-2,4-pentadienoate ⇌ 4-hydroxy-2-oxopentanoate  (intracellular)
   Genes: MetaCyc_GHWV_998_MONOMER